One subsystem of Model Exported from COBRA Toolbox (emilpaulitz/PCM), a genome-scale metabolic model of an organism or community that the file does not name: 4 reactions and 5 genes.

- S-4-Amino-5-oxopentanoate => 5-Aminolevulinate in the chloroplast. (S)-4-Amino-5-oxopentanoate 4,5-aminomutase (EC 5.4.3.8), encoded by LOC4346136.
- 2 5-Aminolevulinate => 2 H2O, water + H+, proton + Porphobilinogen in the chloroplast. porphobilinogen synthase (EC 4.2.1.24), encoded by LOC4341997 or lcl_NC_029261.1_prot_XP_015643005.1_3165 or lcl_NC_029261.1_prot_XP_015643007.1_3166. KEGG R00036.
- H2O, water + 4 Porphobilinogen => 4 Ammonia + Hydroxymethylbilane in the chloroplast. uroporphyrinogen I synthetase d0 (EC 2.5.1.61), encoded by LOC4328432. KEGG R00084.
- Hydroxymethylbilane <=> H2O, water + Uroporphyrinogen_III in the chloroplast. URO-synthase_d0 (EC 4.2.1.75), no gene assigned. KEGG R03165.

Genes: LOC4346136, LOC4341997, lcl_NC_029261.1_prot_XP_015643005.1_3165, lcl_NC_029261.1_prot_XP_015643007.1_3166, LOC4328432

Subsystem: MetaCyc:tetrapyrrole biosynthesis I (from glutamate)